lane121s003960_shovill (franciscozorrilla/soil_auxo): Lysine metabolism
Organism: an organism or community that the file does not name
5 reactions and 2 genes.
The model file names no subsystems; reactions are grouped by the subsystem or pathway that their identifiers have in BiGG, VMH, KEGG or MetaCyc, so a group may be only a fragment of its pathway.

1. Cadaverine aminotranferase
   1,5-Diaminopentane + 2-Oxoglutarate → L-Glutamate + H2O + H+ + Piperideine  (cytosol)
   MetaNetX MNXR97139

2. 5-aminopentanoate:2-oxoglutarate aminotransferase, EC 2.6.1.48
   5-Aminopentanoate + 2-Oxoglutarate ⇌ L-Glutamate + 5-Oxopentanoate  (cytosol)
   Rhea 10212, 10213; KEGG R02274; MetaNetX MNXR95904

3. Glutarate-semialdehyde:NAD+ oxidoreductase, EC 1.2.1.20
   H2O + Nicotinamide adenine dinucleotide + 5-Oxopentanoate ⇌ Glutarate + 2 H+ + Nicotinamide adenine dinucleotide - reduced  (cytosol)
   Genes: contig00012_48
   Rhea 12064, 12065; KEGG R02401; MetaNetX MNXR102248

4. Glutaryl-CoA synthetase, EC 6.2.1.6
   ATP + Coenzyme A + Glutarate → ADP + Glutaryl-CoA mitochondria + Phosphate  (cytosol)
   Rhea 14169, 14170; KEGG R02402; MetaNetX MNXR100212

5. Piperideine dehydrogenase, EC 1.5.1
   2 H2O + Nicotinamide adenine dinucleotide + Piperideine → 5-Aminopentanoate + H+ + Nicotinamide adenine dinucleotide - reduced  (cytosol)
   Genes: contig00007_80
   MetaNetX MNXR103138

Genes: contig00012_48, contig00007_80